Brevibacillus_laterosporus_GI-9_SEED_model (opencobra/COBRA.papers): Reactions with no subsystem (part 3 of 3)
Organism: Brevibacillus laterosporus
387 reactions and 315 genes.

263. 1-tetradec-7-enoyl-sn-glycerol 3-phosphate O-acyltransferase (n-C14:1) (rxn08085_c0), EC 2.3.1.51
   H+ + Tetradecenoyl-ACP + 1-tetradec-7-enoyl-sn-glycerol 3-phosphate → ACP + 1,2-ditetradec-7-enoyl-sn-glycerol 3-phosphate  (cytosol_0)
   Genes: BLGI_RS09690

264. diacylglycerol kinase (n-C14:1) (rxn08296_c0), EC 2.7.1.107
   ATP + 1,2-Diacyl-sn-glycerol ditetradec-7-enoyl ⇌ ADP + 1,2-ditetradec-7-enoyl-sn-glycerol 3-phosphate  (cytosol_0)
   Genes: BLGI_RS13450

265. CDP-diacylglycerol synthetase (n-C14:1) (rxn08308_c0), EC 2.7.7.41
   CTP + 1,2-ditetradec-7-enoyl-sn-glycerol 3-phosphate ⇌ PPi + H+ + CDP-1,2-ditetradec-7-enoylglycerol  (cytosol_0)
   Genes: BLGI_RS08215

266. Phosphatidylserine syntase (n-C14:1) (rxn09207_c0), EC 2.7.8.8
   L-Serine + CDP-1,2-ditetradec-7-enoylglycerol → CMP + 2 H+ + phosphatidylserine ditetradec-7-enoyl  (cytosol_0)
   Genes: BLGI_RS19570

267. Phosphatidylserine decarboxylase (n-C14:1) (rxn09199_c0), EC 4.1.1.65
   2 H+ + phosphatidylserine ditetradec-7-enoyl ⇌ CO2 + phosphatidylethanolamine ditetradec-7-enoyl  (cytosol_0)
   Genes: BLGI_RS13090

268. 1-octadecanoyl-sn-glycerol 3-phosphate O-acyltransferase (n-C18:0) (rxn08088_c0), EC 2.3.1.51
   2 H+ + Octadecanoyl-ACP + 1-octadecanoyl-sn-glycerol 3-phosphate → ACP + 1,2-dioctadecanoyl-sn-glycerol 3-phosphate  (cytosol_0)
   Genes: BLGI_RS09690

269. DNA replication (rxn13783_c0)
   → DNA replication  (cytosol_0)
   Genes: BLGI_RS18110 and BLGI_RS13120 and unknown gene and BLGI_RS06045 and (BLGI_RS00140 or BLGI_RS09620) and BLGI_RS14565 and BLGI_RS08575 and (BLGI_RS01545 or BLGI_RS08190) and unknown gene and BLGI_RS06040 and (BLGI_RS22500 or BLGI_RS18115) and BLGI_RS09860 and BLGI_RS09855 and BLGI_RS12285 and BLGI_RS18210 and BLGI_RS18000 and (BLGI_RS21425 or BLGI_RS13765) and (BLGI_RS21170 or BLGI_RS13125) and BLGI_RS08450 and BLGI_RS01395 and BLGI_RS18135 and BLGI_RS14500 and (BLGI_RS13420 or BLGI_RS20185)

270. succinate dehyrdogenase (rxn10126_c0)
   FADH2 + Ubiquinone-8 → FAD + H+ + Ubiquinol-8  (cytosol_0)
   Genes: (BLGI_RS00290 and BLGI_RS00295) or BLGI_RS00300

271. Lactose galactohydrolase (rxn00816_c0), EC 3.2.1.108, 3.2.1.23
   H2O + LACT ⇌ D-Glucose + Galactose  (cytosol_0)
   Genes: BLGI_RS03945

272. beta-glucosidase (methyl-alpha-D-glucoside) (rxn09978_c0), EC 3.2.1.21
   H2O + alpha-Methyl-D-glucoside ⇌ D-Glucose + Methanol  (cytosol_0)
   Genes: BLGI_RS20635

273. beta-glucosidase (rxn09979_c0), EC 3.2.1.21
   H2O + beta-Methylglucoside ⇌ D-Glucose + Methanol  (cytosol_0)
   Genes: BLGI_RS20635

274. O3 acetyl L serine thiosulfate 2 amino 2 carboxyethyltransferase reducing L cysteine forming (rxn05733_c0), EC 2.5.1.47, 2.5.1.49
   H2S2O3 + O-Acetyl-L-serine + trdrd → Acetate + H+ + Sulfite + L-Cysteine + trdox  (cytosol_0)
   Genes: BLGI_RS14930 or BLGI_RS14985 or BLGI_RS05080 or BLGI_RS01880 or BLGI_RS15585

275. Spermidine acetyltransferase (N8) (rxn09265_c0), EC 2.3.1.57
   Acetyl-CoA + Spermidine → CoA + H+ + N8-Acetylspermidine  (cytosol_0)
   Genes: BLGI_RS01240

276. 2C methyl D erythritol 2 4 cyclodiphosphate dehydratase (rxn05293_c0)
   NADH + H+ + 2-C-methyl-D-erythritol2-4-cyclodiphosphate → H2O + NAD + 1-Hydroxy-2-methyl-2-butenyl 4-diphosphate  (cytosol_0)
   Genes: BLGI_RS08200

277. 14-methyl-trans-pentadec-2-enoyl-ACP:NADP+ oxidoreductase (A-specific) (rxn05432_c0), EC 1.3.1.0
   NADPH + H+ + 14-methyl-trans-pentadec-2-enoyl-ACP → NADP + 14-methyl-pentadecanoyl-ACP  (cytosol_0)
   Genes: BLGI_RS16635

278. 10-methyl-trans-undec-2-enoyl-ACP:NADP+ oxidoreductase (A-specific) (rxn05424_c0), EC 1.3.1.0
   NADPH + H+ + 10-methyl-trans-undec-2-enoyl-ACP → NADP + 10-methyl-undecanoyl-ACP  (cytosol_0)
   Genes: BLGI_RS16635

279. 10-methyl-undecanoyl-ACP:malonyl-[acyl-carrier-protein] C-acyltransferase (decarboxylating) (rxn05425_c0), EC 2.3.1.0
   Malonyl-acyl-carrierprotein- + 10-methyl-undecanoyl-ACP → CO2 + ACP + 12-methyl-3-oxo-tridecanoyl-ACP  (cytosol_0)
   Genes: (BLGI_RS04540 or BLGI_RS05095 or BLGI_RS08605) and (BLGI_RS08585 or BLGI_RS19520 or BLGI_RS18145)

280. 12-methyl-3-oxo-tridecanoyl-ACP:NADP+ oxidoreductase (rxn05426_c0), EC 1.1.1.0
   NADPH + H+ + 12-methyl-3-oxo-tridecanoyl-ACP ⇌ NADP + 12-methyl-3-hydroxy-tridecanoyl-ACP  (cytosol_0)
   Genes: BLGI_RS07995 or BLGI_RS03765 or BLGI_RS03770 or BLGI_RS08595 or BLGI_RS12915 or BLGI_RS05085

281. NAD kinase (dTTP) (rxn10060_c0), EC 2.7.1.23
   NAD + TTP ⇌ NADP + H+ + dTDP  (cytosol_0)
   Genes: BLGI_RS16360 or BLGI_RS16000

282. palmitoyl-lipoteichoic acid synthesis (n=24), linked, N-acetylglucosamine substituted (rxn10307_c0), EC 2.7.8.-
   24 UDP-N-acetylglucosamine + Palmitoyllipoteichoic acid (n=24), linked, unsubstituted ⇌ 24 UDP + Palmitoyllipoteichoic acid (n=24), linked, N-acetyl-D-glucosamine  (cytosol_0)
   Genes: BLGI_RS18555 or BLGI_RS11135

283. methionyl aminopeptidase (rxn12638_c0)
   H2O + gly-pro-L → Glycine + L-Proline  (cytosol_0)
   Genes: (BLGI_RS17795 or BLGI_RS02470 or BLGI_RS13705 or BLGI_RS19830) or BLGI_RS06635 or BLGI_RS16160 or BLGI_RS00830

284. (S)-2-methylbutanoyl-CoA:oxygen 2,3-oxidoreductase (rxn02268_c0), EC 1.3.99.2
   O2 + 2 2-Methylbutyryl-CoA → 2 H2O + 2 Tiglyl-CoA  (cytosol_0)
   Genes: BLGI_RS07180 or BLGI_RS13405 or BLGI_RS10795 or BLGI_RS14005 or BLGI_RS10790

285. FACOAL150(anteiso) (rxn05248_c0), EC 6.2.1.3
   ATP + CoA + fa4 → PPi + AMP + fa4coa  (cytosol_0)
   Genes: BLGI_RS02405 or BLGI_RS05035 or BLGI_RS05045 or BLGI_RS02695 or BLGI_RS07880 or BLGI_RS19460 or BLGI_RS02710 or BLGI_RS19040 or BLGI_RS05020 or BLGI_RS22895 or BLGI_RS01330 or BLGI_RS01305 or BLGI_RS05105 or BLGI_RS00365 or BLGI_RS05030 or BLGI_RS22830 or BLGI_RS08975 or BLGI_RS05040 or BLGI_RS05615 or BLGI_RS15950 or BLGI_RS05070 or BLGI_RS02530 or BLGI_RS03215 or BLGI_RS02690 or BLGI_RS01325 or BLGI_RS04990 or BLGI_RS05050 or BLGI_RS02955 or BLGI_RS09890 or BLGI_RS03950

286. 8-methyl-trans-non-2-enoyl-ACP:NADP+ oxidoreductase (A-specific) (rxn05420_c0), EC 1.3.1.0
   NADPH + H+ + 8-methyl-trans-non-2-enoyl-ACP → NADP + 8-methyl-nonanoyl-ACP  (cytosol_0)
   Genes: BLGI_RS16635

287. 8-methyl-nonanoyl-ACP:malonyl-[acyl-carrier-protein] C-acyltransferase (decarboxylating) (rxn05421_c0), EC 2.3.1.0
   Malonyl-acyl-carrierprotein- + 8-methyl-nonanoyl-ACP → CO2 + ACP + 10-methyl-3-oxo-undecanoyl-ACP  (cytosol_0)
   Genes: (BLGI_RS04540 or BLGI_RS05095 or BLGI_RS08605) and (BLGI_RS18145 or BLGI_RS19520 or BLGI_RS08585)

288. 10-methyl-3-oxo-undecanoyl-ACP:NADP+ oxidoreductase (rxn05422_c0), EC 1.1.1.0
   NADPH + H+ + 10-methyl-3-oxo-undecanoyl-ACP ⇌ NADP + 10-methyl-3-hydroxy-undecanoyl-ACP  (cytosol_0)
   Genes: BLGI_RS03770 or BLGI_RS08595 or BLGI_RS03765 or BLGI_RS07995 or BLGI_RS12915 or BLGI_RS05085

289. lactate oxidation (rxn08792_c0), EC 1.1.2.3
   L-Lactate + Ubiquinone-8 → Pyruvate + Ubiquinol-8  (cytosol_0)
   Genes: BLGI_RS18200

290. 6-methyl-trans-hept-2-enoyl-ACP:NADP+ oxidoreductase (A-specific) (rxn05416_c0), EC 1.3.1.0
   NADPH + H+ + 6-methyl-trans-hept-2-enoyl-ACP → NADP + 6-methyl-heptanoyl-ACP  (cytosol_0)
   Genes: BLGI_RS16635

291. 6-methyl-heptanoyl-ACP:malonyl-[acyl-carrier-protein] C-acyltransferase (decarboxylating) (rxn05417_c0), EC 2.3.1.0
   Malonyl-acyl-carrierprotein- + 6-methyl-heptanoyl-ACP → CO2 + ACP + 8-methyl-3-oxo-nonanoyl-ACP  (cytosol_0)
   Genes: (BLGI_RS08585 or BLGI_RS19520 or BLGI_RS18145) and (BLGI_RS04540 or BLGI_RS05095 or BLGI_RS08605)

292. 8-methyl-3-oxo-nonanoyl-ACP:NADP+ oxidoreductase (rxn05418_c0), EC 1.1.1.0
   NADPH + H+ + 8-methyl-3-oxo-nonanoyl-ACP ⇌ NADP + 8-methyl-3-hydroxy-nonanoyl-ACP  (cytosol_0)
   Genes: BLGI_RS03770 or BLGI_RS08595 or BLGI_RS07995 or BLGI_RS03765 or BLGI_RS05085 or BLGI_RS12915

293. anteisopentadecanoyl-lipoteichoic acid synthesis (n=24), linked, N-acetylglucosamine substituted (rxn10314_c0), EC 2.7.8.-
   24 UDP-N-acetylglucosamine + Anteisopentadecanoyllipoteichoic acid (n=24), linked, unsubstituted ⇌ 24 UDP + Anteisopentadecanoyllipoteichoic acid (n=24), linked, N-acetyl-D-glucosamine  (cytosol_0)
   Genes: BLGI_RS11135 or BLGI_RS18555

294. NCAIR synthetase and NCAIR mutase (rxn05229_c0)
   ATP + H2CO3 + AIR → ADP + Phosphate + H+ + 5'-Phosphoribosyl-4-carboxy-5-aminoimidazole  (cytosol_0)
   Genes: BLGI_RS13280 and BLGI_RS13275

295. 14-methyl-trans-pentadec-2-enoyl-ACP:NAD+ oxidoreductase (A-specific) (rxn05450_c0), EC 1.3.1.0
   NADH + H+ + 14-methyl-trans-pentadec-2-enoyl-ACP → NAD + 14-methyl-pentadecanoyl-ACP  (cytosol_0)
   Genes: BLGI_RS04425

296. 4-amino-5-hydroxymethyl-2-methylpyrimidine synthetase (rxn09997_c0)
   H2O + AIR ⇌ 0.5 O2 + Phosphate + H+ + Glycolaldehyde + Toxopyrimidine  (cytosol_0)
   Genes: BLGI_RS06260

297. Undecaprenyl-diphospho-N-acetylmuramoyl-(N-acetylglucosamine)- (rxn03406_c0), EC 6.3.1.2
   ATP + NH3 + Undecaprenyl-diphospho-N-acetylmuramoyl-(N-acetylglucosamine)-L-alanyl-D-glutamyl-L-lysyl-D-alanyl-D-alanine → ADP + Phosphate + H+ + Undecaprenyl-diphospho-N-acetylmuramoyl-(N-acetylglucosamine)-L-alanyl-D-glutaminyl-L-lysyl-D-alanyl-D-alanine  (cytosol_0)
   Genes: BLGI_RS15375

298. myo Inositol 1 phosphate synthase (rxn00609_c0)
   Inositol 1-phosphate ⇌ D-glucose-6-phosphate  (cytosol_0)
   Genes: BLGI_RS02290

299. Arbutin 6-phosphate glucohydrolase (rxn08025_c0), EC 3.2.1.86
   H2O + Arbutin-6P ⇌ D-glucose-6-phosphate + Quinol  (cytosol_0)
   Genes: BLGI_RS00250 or BLGI_RS04590 or BLGI_RS10525 or BLGI_RS10520 or BLGI_RS07845

300. D glucose 6 phosphate aldose ketose isomerase (rxn00558_c0), EC 5.3.1.9
   D-glucose-6-phosphate ⇌ D-fructose-6-phosphate  (cytosol_0)
   Genes: BLGI_RS16330 or BLGI_RS16335

301. D-Mannitol-1-phosphate:NAD+ 5-oxidoreductase (rxn00546_c0), EC 1.1.1.17
   NAD + D-mannitol-1-phosphate ⇌ NADH + H+ + D-fructose-6-phosphate  (cytosol_0)
   Genes: BLGI_RS00855

302. ATP:D-fructose 6-phosphotransferase (rxn00547_c0), EC 2.7.1.1, 2.7.1.4
   ATP + D-Fructose ⇌ ADP + H+ + D-fructose-6-phosphate  (cytosol_0)
   Genes: BLGI_RS07480

303. D mannose 6 phosphate aldose ketose isomerase (rxn00559_c0), EC 5.3.1.8
   D-mannose-6-phosphate ⇌ D-fructose-6-phosphate  (cytosol_0)
   Genes: BLGI_RS21505 or BLGI_RS12600 or BLGI_RS15140

304. AMP sulfite thioredoxin disulfide oxidoreductaseadenosine 5 phosphosulfate forming (rxn05256_c0), EC 1.8.4.10
   APS + trdrd → AMP + H+ + Sulfite + trdox  (cytosol_0)
   Genes: BLGI_RS00605 and BLGI_RS00605

305. 10-methyl-trans-undec-2-enoyl-ACP:NAD+ oxidoreductase (A-specific) (rxn05448_c0), EC 1.3.1.0
   NADH + H+ + 10-methyl-trans-undec-2-enoyl-ACP → NAD + 10-methyl-undecanoyl-ACP  (cytosol_0)
   Genes: BLGI_RS04425

306. 6-methyl-trans-hept-2-enoyl-ACP:NAD+ oxidoreductase (A-specific) (rxn05446_c0), EC 1.3.1.0
   NADH + H+ + 6-methyl-trans-hept-2-enoyl-ACP → NAD + 6-methyl-heptanoyl-ACP  (cytosol_0)
   Genes: BLGI_RS04425

307. guanylate kinase (GMP:dATP) (rxn09562_c0)
   H+ + dATP + GMP ⇌ GDP + dADP  (cytosol_0)
   Genes: BLGI_RS12260

308. RNA transcription (rxn13784_c0)
   → RNA transcription  (cytosol_0)
   Genes: unknown gene and BLGI_RS08175 and BLGI_RS19670 and BLGI_RS17945 and unknown gene and BLGI_RS18100 and BLGI_RS08580 and BLGI_RS19675 and BLGI_RS19855 and BLGI_RS17950 and (BLGI_RS13415 or BLGI_RS20565 or BLGI_RS14910) and BLGI_RS08535 and BLGI_RS09170

309. Ferrocytochrome-c:oxygen oxidoreductase (rxn00058_c0), EC 1.7.2.1, 1.9.3.1
   O2 + 4 H+ + 4 Cytochrome c2+ ⇌ 2 H2O + 4 Cytochrome c3+  (cytosol_0)
   Genes: BLGI_RS00795 or BLGI_RS00790 or BLGI_RS00785

310. aldehyde dehydrogenase (aminoacetaldehyde, NAD) (rxn05735_c0)
   H2O + NAD + Aminoacetaldehyde → NADH + Glycine + 2 H+  (cytosol_0)
   Genes: BLGI_RS10595 or BLGI_RS05775 or BLGI_RS00815

311. aminopeptidase (rxn12643_c0), EC 3.4.13.18
   H2O + Ala-Leu → L-Alanine + L-Leucine  (cytosol_0)
   Genes: (BLGI_RS02470 or BLGI_RS17795 or BLGI_RS13705 or BLGI_RS19830) or BLGI_RS06635 or BLGI_RS16160 or BLGI_RS00830

312. FACOAL170(anteiso) (rxn05251_c0), EC 6.2.1.3
   ATP + CoA + fa12 → PPi + AMP + fa12coa  (cytosol_0)
   Genes: BLGI_RS04990 or BLGI_RS01325 or BLGI_RS05050 or BLGI_RS03215 or BLGI_RS02690 or BLGI_RS09890 or BLGI_RS03950 or BLGI_RS02955 or BLGI_RS22830 or BLGI_RS05030 or BLGI_RS08975 or BLGI_RS05070 or BLGI_RS05615 or BLGI_RS15950 or BLGI_RS02530 or BLGI_RS05040 or BLGI_RS01330 or BLGI_RS19040 or BLGI_RS05020 or BLGI_RS22895 or BLGI_RS05105 or BLGI_RS00365 or BLGI_RS01305 or BLGI_RS05045 or BLGI_RS05035 or BLGI_RS02695 or BLGI_RS02405 or BLGI_RS02710 or BLGI_RS07880 or BLGI_RS19460

313. Protein biosynthesis (rxn13782_c0)
   → Protein biosynthesis  (cytosol_0)
   Genes: BLGI_RS08875 and BLGI_RS14755 and BLGI_RS08530 and BLGI_RS00515 and BLGI_RS19715 and BLGI_RS19795 and BLGI_RS19660 and BLGI_RS08620 and BLGI_RS19785 and BLGI_RS19860 and BLGI_RS19770 and BLGI_RS18105 and BLGI_RS19720 and BLGI_RS08240 and BLGI_RS19845 and BLGI_RS19765 and BLGI_RS14450 and BLGI_RS17995 and (BLGI_RS13970 or BLGI_RS19630) and BLGI_RS13755 and BLGI_RS19755 and BLGI_RS19730 and BLGI_RS20330 and BLGI_RS19690 and BLGI_RS19805 and BLGI_RS19815 and BLGI_RS12045 and BLGI_RS11645 and unknown gene and BLGI_RS13505 and BLGI_RS17980 and BLGI_RS19890 and BLGI_RS19020 and BLGI_RS19810 and BLGI_RS21990 and BLGI_RS22085 and BLGI_RS18005 and BLGI_RS00645 and BLGI_RS14600 and BLGI_RS20375 and BLGI_RS19595 and BLGI_RS19800 and BLGI_RS19685 and BLGI_RS19655 and BLGI_RS13810 and BLGI_RS19745 and BLGI_RS19760 and BLGI_RS15725 and BLGI_RS19740 and BLGI_RS19780 and BLGI_RS10865 and BLGI_RS19605 and BLGI_RS09080 and BLGI_RS00510 and unknown gene and BLGI_RS08555 and BLGI_RS13070 and BLGI_RS19725 and BLGI_RS19775 and BLGI_RS19735 and BLGI_RS14975 and BLGI_RS19750 and BLGI_RS20325 and (BLGI_RS18150 or BLGI_RS15940) and BLGI_RS08130 and BLGI_RS00635 and BLGI_RS19840 and BLGI_RS19850 and BLGI_RS13065 and unknown gene and BLGI_RS19790 and BLGI_RS19885 and BLGI_RS12295 and BLGI_RS13060 and BLGI_RS00630 and unknown gene and BLGI_RS19650

314. aldehyde dehydrogenase (glyoxylate, NAD) (rxn05734_c0)
   H2O + NAD + Glyoxalate ⇌ NADH + 2 H+ + Oxalate  (cytosol_0)
   Genes: BLGI_RS10595 or BLGI_RS00815 or BLGI_RS05775

315. Octodecanoyl-ACP:NADP+ oxidoreductase (A-specific) (rxn05463_c0), EC 1.3.1.0
   NADPH + H+ + trans-Octodec-2-enoyl-ACP → NADP + Octodecanoyl-ACP  (cytosol_0)
   Genes: BLGI_RS16635

316. Lysophospholipase L2 (2-acylglycerophosphoglycerol, n-C14:1) (rxn08847_c0), EC 3.1.1.5
   H2O + 2-Acyl-sn-glycero-3-phosphoglycerol tetradec-7-enoyl → H+ + Glycerophosphoglycerol + tetradecenoate  (cytosol_0)
   Genes: BLGI_RS01100

317. iron (III) dicitrate transport via ABC system (rxn05557_c0)
   H2O [cytosol_0] + ATP [cytosol_0] + 2 Citrate [extracellular_0] + fe3 [extracellular_0] → ADP [cytosol_0] + Phosphate [cytosol_0] + H+ [cytosol_0] + 2 Citrate [cytosol_0] + fe3 [cytosol_0]
   Genes: (BLGI_RS15145 or BLGI_RS07555) or BLGI_RS17320

318. citrate hydroxymutase (rxn00973_c0), EC 4.2.1.3
   Citrate ⇌ Isocitrate  (cytosol_0)
   Genes: unknown gene and BLGI_RS11470 and unknown genes

319. 4-methyl-trans-pent-2-enoyl-ACP:NADP+ oxidoreductase (A-specific) (rxn05412_c0), EC 1.3.1.0
   NADPH + H+ + 4-methyl-trans-pent-2-enoyl-ACP → NADP + 4-methyl-pentanoyl-ACP  (cytosol_0)
   Genes: BLGI_RS16635

320. 4-methyl-pentanoyl-ACP:malonyl-[acyl-carrier-protein] C-acyltransferase (decarboxylating) (rxn05413_c0), EC 2.3.1.0
   Malonyl-acyl-carrierprotein- + 4-methyl-pentanoyl-ACP → CO2 + ACP + 6-methyl-3-oxo-heptanoyl-ACP  (cytosol_0)
   Genes: (BLGI_RS04540 or BLGI_RS05095 or BLGI_RS08605) and (BLGI_RS18145 or BLGI_RS19520 or BLGI_RS08585)

321. 6-methyl-3-oxo-heptanoyl-ACP:NADP+ oxidoreductase (rxn05414_c0), EC 1.1.1.0
   NADPH + H+ + 6-methyl-3-oxo-heptanoyl-ACP ⇌ NADP + 6-methyl-3-hydroxy-heptanoyl-ACP  (cytosol_0)
   Genes: BLGI_RS08595 or BLGI_RS03770 or BLGI_RS07995 or BLGI_RS03765 or BLGI_RS12915 or BLGI_RS05085

322. 12-methyl-trans-tridec-2-enoyl-ACP:NADP+ oxidoreductase (A-specific) (rxn05428_c0), EC 1.3.1.0
   NADPH + H+ + 12-methyl-trans-tridec-2-enoyl-ACP → NADP + 12-methyl-tridecanoyl-ACP  (cytosol_0)
   Genes: BLGI_RS16635

323. 12-methyl-tridecanoyl-ACP:malonyl-[acyl-carrier-protein] C-acyltransferase (decarboxylating) (rxn05429_c0), EC 2.3.1.0
   Malonyl-acyl-carrierprotein- + 12-methyl-tridecanoyl-ACP → CO2 + ACP + 14-methyl-3-oxo-pentadecanoyl-ACP  (cytosol_0)
   Genes: (BLGI_RS19520 or BLGI_RS18145 or BLGI_RS08585) and (BLGI_RS04540 or BLGI_RS05095 or BLGI_RS08605)

324. 14-methyl-3-oxo-pentadecanoyl-ACP:NADP+ oxidoreductase (rxn05430_c0), EC 1.1.1.0
   NADPH + H+ + 14-methyl-3-oxo-pentadecanoyl-ACP ⇌ NADP + 14-methyl-3-hydroxy-pentadecanoyl-ACP  (cytosol_0)
   Genes: BLGI_RS12915 or BLGI_RS05085 or BLGI_RS03765 or BLGI_RS07995 or BLGI_RS08595 or BLGI_RS03770

325. 6 phospho beta glucosidase (rxn09992_c0)
   H2O + Salicin-6P → D-glucose-6-phosphate + Saligenin  (cytosol_0)
   Genes: BLGI_RS07845 or BLGI_RS00250 or BLGI_RS10525 or BLGI_RS04590 or BLGI_RS10520

326. teichuronic acid (n=45), unlinked, GalNAc-GlcA repeated (rxn09996_c0)
   45 UDPglucuronate + 45 UDP-N-acetyl-D-galactosamine ⇌ 45 UDP + 45 UMP + teichuronic acid (GlcA + GalNac, 45 repeating unit)  (cytosol_0)
   Genes: unknown genes and BLGI_RS20965

327. 2-Acetolactate methylmutase (rxn02187_c0), EC 5.4.99.3
   ALCTT ⇌ 2-Oxo-3-hydroxyisovalerate  (cytosol_0)
   Genes: BLGI_RS00585

328. 3-Oxooctodecanoyl-ACP:malonyl-[acyl-carrier-protein] C-acyltransferase (decarboxylating) (rxn05460_c0), EC 2.3.1.0
   hexadecanoyl-acp + Malonyl-acyl-carrierprotein- → CO2 + ACP + 3-Oxooctodecanoyl-ACP  (cytosol_0)
   Genes: (BLGI_RS04540 or BLGI_RS05095 or BLGI_RS08605) and (BLGI_RS08585 or BLGI_RS18145 or BLGI_RS19520)

329. 3-Hydroxyoctodecanoyl-ACP:NADP+ oxidoreductase (rxn05461_c0), EC 1.1.1.0
   NADPH + H+ + 3-Oxooctodecanoyl-ACP ⇌ NADP + 3-Hydroxyoctodecanoyl-ACP  (cytosol_0)
   Genes: BLGI_RS05085 or BLGI_RS12915 or BLGI_RS07995 or BLGI_RS03765 or BLGI_RS03770 or BLGI_RS08595

330. isopentadecanoyl-lipoteichoic acid synthesis (n=24), linked, N-acetylglucosamine substituted (rxn10313_c0), EC 2.7.8.-
   24 UDP-N-acetylglucosamine + Isopentadecanoyllipoteichoic acid (n=24), linked, unsubstituted ⇌ 24 UDP + Isopentadecanoyllipoteichoic acid (n=24), linked, N-acetyl-D-glucosamine  (cytosol_0)
   Genes: BLGI_RS18555 or BLGI_RS11135

331. rxn04132 (rxn04132_c0)
   H2O + 5-Hydroxyisourate → CO2 + H+ + (R)-Allantoin  (cytosol_0)
   Genes: unknown gene

332. nitric oxide, NAD(P)H2:oxygen oxidoreductase (rxn03990_c0), EC 1.14.12.17
   NADH + 2 O2 + 2 NO ⇌ NAD + H+ + 2 Nitrate  (cytosol_0)
   Genes: BLGI_RS12795

333. nitric oxide, NADPH2:oxygen oxidoreductase (rxn03991_c0), EC 1.14.12.17
   NADPH + 2 O2 + 2 NO ⇌ NADP + H+ + 2 Nitrate  (cytosol_0)
   Genes: BLGI_RS12795

334. Lysophospholipase L2 (2-acylglycerophosphoethanolamine, n-C14:1) (rxn08840_c0), EC 3.1.1.5
   H2O + 2-Acyl-sn-glycero-3-phosphoethanolamine tetradec-7-enoyl → H+ + Glycerophosphoethanolamine + tetradecenoate  (cytosol_0)
   Genes: BLGI_RS01100

335. FACOAL140(ISO) (rxn05247_c0), EC 6.2.1.3
   ATP + CoA + fa1 → PPi + AMP + fa1coa  (cytosol_0)
   Genes: BLGI_RS02710 or BLGI_RS19460 or BLGI_RS07880 or BLGI_RS02695 or BLGI_RS05045 or BLGI_RS05035 or BLGI_RS02405 or BLGI_RS00365 or BLGI_RS05105 or BLGI_RS01305 or BLGI_RS01330 or BLGI_RS22895 or BLGI_RS05020 or BLGI_RS19040 or BLGI_RS02530 or BLGI_RS05615 or BLGI_RS15950 or BLGI_RS05070 or BLGI_RS05040 or BLGI_RS08975 or BLGI_RS22830 or BLGI_RS05030 or BLGI_RS03950 or BLGI_RS09890 or BLGI_RS02955 or BLGI_RS05050 or BLGI_RS04990 or BLGI_RS01325 or BLGI_RS02690 or BLGI_RS03215

336. PPTT (rxn03892_c0), EC 2.5.1.-, 2.5.1.33
   Isopentenyldiphosphate + pendp → PPi + H+ + all-trans-Hexaprenyl diphosphate  (cytosol_0)
   Genes: BLGI_RS00715 or BLGI_RS09340 or (BLGI_RS00665 or BLGI_RS09365)

337. trans-hexaprenyltranstransferase (rxn03891_c0), EC 2.5.1.-, 2.5.1.30
   Isopentenyldiphosphate + all-trans-Hexaprenyl diphosphate → PPi + H+ + all-trans-Heptaprenyl diphosphate  (cytosol_0)
   Genes: BLGI_RS00715 or ((BLGI_RS00665 or BLGI_RS09365) and BLGI_RS09340)

338. 4-methyl-trans-pent-2-enoyl-ACP:NAD+ oxidoreductase (A-specific) (rxn05445_c0), EC 1.3.1.0
   NADH + H+ + 4-methyl-trans-pent-2-enoyl-ACP → NAD + 4-methyl-pentanoyl-ACP  (cytosol_0)
   Genes: BLGI_RS04425

339. 12-methyl-trans-tridec-2-enoyl-ACP:NAD+ oxidoreductase (A-specific) (rxn05449_c0), EC 1.3.1.0
   NADH + H+ + 12-methyl-trans-tridec-2-enoyl-ACP → NAD + 12-methyl-tridecanoyl-ACP  (cytosol_0)
   Genes: BLGI_RS04425

340. FACOAL170(ISO) (rxn05252_c0), EC 6.2.1.3
   ATP + CoA + fa11 → PPi + AMP + fa11coa  (cytosol_0)
   Genes: BLGI_RS03215 or BLGI_RS02690 or BLGI_RS05050 or BLGI_RS04990 or BLGI_RS01325 or BLGI_RS02955 or BLGI_RS03950 or BLGI_RS09890 or BLGI_RS08975 or BLGI_RS22830 or BLGI_RS05030 or BLGI_RS05040 or BLGI_RS02530 or BLGI_RS05615 or BLGI_RS15950 or BLGI_RS05070 or BLGI_RS22895 or BLGI_RS19040 or BLGI_RS05020 or BLGI_RS01330 or BLGI_RS01305 or BLGI_RS00365 or BLGI_RS05105 or BLGI_RS02405 or BLGI_RS02695 or BLGI_RS05045 or BLGI_RS05035 or BLGI_RS19460 or BLGI_RS07880 or BLGI_RS02710

341. Lysophospholipase L1 (2-acylglycerophosphoethanolamine, n-C18:0) (periplasm) (rxn08808_c0), EC 3.1.1.5
   H2O + H+ + L-2-Lysophosphatidylethanolamine → Glycerophosphoethanolamine + ocdca  (cytosol_0)
   Genes: BLGI_RS01100

342. FACOAL150(ISO) (rxn05249_c0), EC 6.2.1.3
   ATP + CoA + fa3 → PPi + AMP + fa3coa  (cytosol_0)
   Genes: BLGI_RS01330 or BLGI_RS22895 or BLGI_RS05020 or BLGI_RS19040 or BLGI_RS00365 or BLGI_RS05105 or BLGI_RS01305 or BLGI_RS02695 or BLGI_RS05035 or BLGI_RS05045 or BLGI_RS02405 or BLGI_RS02710 or BLGI_RS19460 or BLGI_RS07880 or BLGI_RS05050 or BLGI_RS04990 or BLGI_RS01325 or BLGI_RS03215 or BLGI_RS02690 or BLGI_RS03950 or BLGI_RS09890 or BLGI_RS02955 or BLGI_RS08975 or BLGI_RS05030 or BLGI_RS22830 or BLGI_RS02530 or BLGI_RS05615 or BLGI_RS15950 or BLGI_RS05070 or BLGI_RS05040

343. 3-Hydroxy-2-methylpropanoate:NAD+ oxidoreductase (rxn01480_c0), EC 1.1.1.31
   NAD + 3-Hydroxyisobutyrate ⇌ NADH + H+ + 3-Oxo-2-methylpropanoate  (cytosol_0)
   Genes: BLGI_RS14010 or BLGI_RS07190

344. 2-Methyl-3-oxopropanoate:NAD+ oxidoreductase (CoA-propanoylating) (rxn00671_c0), EC 1.2.1.27
   NAD + CoA + 3-Oxo-2-methylpropanoate ⇌ NADH + CO2 + Propionyl-CoA  (cytosol_0)
   Genes: BLGI_RS14015

345. Dihydrolipoamide:NAD+ oxidoreductase (rxn01241_c0), EC 1.8.1.4
   NAD + Dihydrolipoamide ⇌ NADH + H+ + Lipoamide  (cytosol_0)
   Genes: BLGI_RS18535 or BLGI_RS06265 or BLGI_RS09385

346. isohexadecanoyl-lipoteichoic acid synthesis (n=24), linked, N-acetylglucosamine substituted (rxn10315_c0), EC 2.7.8.-
   24 UDP-N-acetylglucosamine + Isohexadecanoyllipoteichoic acid (n=24), linked, unsubstituted ⇌ 24 UDP + Isohexadecanoyllipoteichoic acid (n=24), linked, N-acetyl-D-glucosamine  (cytosol_0)
   Genes: BLGI_RS11135 or BLGI_RS18555

347. Lysophospholipase L2 (2-acylglycerophosphotidate, n-C14:1) (rxn08819_c0), EC 3.1.1.5
   H2O + 2-tetradec-7-enoyl-sn-glycerol 3-phosphate → 2 H+ + Glycerol-3-phosphate + tetradecenoate  (cytosol_0)
   Genes: BLGI_RS01100

348. 6 phospho beta D glucosyl 1 4 D glucose 6 phosphoglucohydrolase (rxn00608_c0), EC 3.2.1.86
   H2O + cellobiose 6-phoshate → D-Glucose + D-glucose-6-phosphate  (cytosol_0)
   Genes: BLGI_RS07845 or BLGI_RS04590 or BLGI_RS00250 or BLGI_RS10525 or BLGI_RS10520

349. 8-methyl-trans-non-2-enoyl-ACP:NAD+ oxidoreductase (A-specific) (rxn05447_c0), EC 1.3.1.0
   NADH + H+ + 8-methyl-trans-non-2-enoyl-ACP → NAD + 8-methyl-nonanoyl-ACP  (cytosol_0)
   Genes: BLGI_RS04425

350. Undecaprenyl-diphospho-N-acetylmuramoyl-(N-acetylglucosamine)- (rxn03409_c0), EC 6.3.1.2
   ATP + NH3 + Undecaprenyl-diphospho-N-acetylmuramoyl--N-acetylglucosamine-L-ala-D-glu-meso-2-6-diaminopimeloyl-D-ala-D-ala → ADP + Phosphate + H+ + Undecaprenyl-diphospho-N-acetylmuramoyl-(N-acetylglucosamine)-L-alanyl-D-glutaminyl-meso-2,6-diaminopimeloyl-D-alanyl-D-alanine  (cytosol_0)
   Genes: BLGI_RS15375

351. adenylate kinase (Inorganic triphosphate) (rxn10052_c0)
   AMP + Triphosphate ⇌ ADP + PPi  (cytosol_0)
   Genes: BLGI_RS19825

352. rxn04133 (rxn04133_c0)
   H2O + 5-Hydroxyisourate → CO2 + H+ + Allantoin  (cytosol_0)
   Genes: unknown gene

353. Acetamide amidohydrolase (rxn00231_c0), EC 3.5.1.4
   H2O + Acetamide → NH3 + Acetate  (cytosol_0)
   Genes: BLGI_RS15670

354. hydrogen peroxide reductase (thioredoxin) (rxn09296_c0), EC 1.11.1.-
   H2O2 + trdrd → 2 H2O + trdox  (cytosol_0)
   Genes: BLGI_RS00335 or BLGI_RS05840 or BLGI_RS02730

355. myristoyl-lipoteichoic acid synthesis (n=24), linked, N-acetylglucosamine substituted (rxn10308_c0), EC 2.7.8.-
   24 UDP-N-acetylglucosamine + Myristoyllipoteichoic acid (n=24), linked, unsubstituted ⇌ 24 UDP + Myristoyllipoteichoic acid (n=24), linked, N-acetyl-D-glucosamine  (cytosol_0)
   Genes: BLGI_RS18555 or BLGI_RS11135

356. trans-Octodec-2-enoyl-ACP:NAD+ oxidoreductase (A-specific) (rxn05464_c0), EC 1.3.1.0
   NADH + H+ + trans-Octodec-2-enoyl-ACP → NAD + Octodecanoyl-ACP  (cytosol_0)
   Genes: BLGI_RS04425

357. 2-Methylpropanoyl-CoA:oxygen 2,3-oxidoreductase (rxn01923_c0), EC 1.3.99.2
   O2 + 2 Isobutyryl-CoA → 2 H2O + 2 Methacrylyl-CoA  (cytosol_0)
   Genes: BLGI_RS10790 or BLGI_RS14005 or BLGI_RS13405 or BLGI_RS07180 or BLGI_RS10795

358. isotetradecanoyl-lipoteichoic acid synthesis (n=24), linked, N-acetylglucosamine substituted (rxn10312_c0), EC 2.7.8.-
   24 UDP-N-acetylglucosamine + Isotetradecanoyllipoteichoic acid (n=24), linked, unsubstituted ⇌ 24 UDP + Isotetradecanoyllipoteichoic acid (n=24), linked, N-acetyl-D-glucosamine  (cytosol_0)
   Genes: BLGI_RS11135 or BLGI_RS18555

359. stearoyl-UDP-glucosyltransferase (monoglucosyl) (rxn10282_c0)
   1,2-Diacyl-sn-glycerol dioctadecanoyl + UDP-glucose → UDP + Monoglucosyl-1,2 distearoylglycerol  (cytosol_0)
   Genes: unknown gene

360. stearoyl-UDP-glucosyltransferase (diglucosyl) (rxn10273_c0)
   Monoglucosyl-1,2 distearoylglycerol + UDP-glucose → UDP + Diglucosyl-1,2 distearoylglycerol  (cytosol_0)
   Genes: unknown gene

361. stearoyl-lipoteichoic acid synthesis (n=24), linked, unsubstituted (rxn10291_c0), EC 2.7.8.12
   Diglucosyl-1,2 distearoylglycerol + 24 CDPglycerol → 24 H+ + Stearoyllipoteichoic acid (n=24), linked, unsubstituted + 24 CMP  (cytosol_0)
   Genes: unknown gene

362. stearoyl-lipoteichoic acid synthesis (n=24), linked, N-acetylglucosamine substituted (rxn10309_c0), EC 2.7.8.-
   24 UDP-N-acetylglucosamine + Stearoyllipoteichoic acid (n=24), linked, unsubstituted ⇌ 24 UDP + Stearoyllipoteichoic acid (n=24), linked, N-acetyl-D-glucosamine  (cytosol_0)
   Genes: BLGI_RS11135 or BLGI_RS18555

363. stearoyl-lipoteichoic acid synthesis (n=24), linked, glucose substituted (rxn10300_c0), EC 2.4.1.52
   24 UDP-glucose + Stearoyllipoteichoic acid (n=24), linked, unsubstituted → 24 UDP + Stearoyllipoteichoic acid (n=24), linked, glucose substituted  (cytosol_0)
   Genes: unknown gene

364. stearoyl-lipoteichoic acid synthesis (n=24), unlinked, D-alanine substituted (rxn10318_c0)
   24 ATP + Stearoyllipoteichoic acid (n=24), linked, unsubstituted + 24 D-Alanine → Stearoyllipoteichoic acid (n=24), linked, D-alanine substituted + 24 PPi + 48 H+ + 24 AMP  (cytosol_0)
   Genes: unknown gene

365. anteisoheptadecanoyl-UDP-glucosyltransferase (monoglucosyl) (rxn10284_c0)
   1,2-Dianteisoheptadecanoyl-sn-glycerol + UDP-glucose → UDP + Monoglucosyl-1,2 dianteisoheptadecanoylglycerol  (cytosol_0)
   Genes: unknown gene

366. anteisoheptadecanoyl-UDP-glucosyltransferase (diglucosyl) (rxn10275_c0)
   UDP-glucose + Monoglucosyl-1,2 dianteisoheptadecanoylglycerol → UDP + Diglucosyl-1,2 dianteisoheptadecanoylglycerol  (cytosol_0)
   Genes: unknown gene

367. anteisoheptadecanoyl-lipoteichoic acid synthesis (n=24), linked, unsubstituted (rxn10293_c0), EC 2.7.8.12
   Diglucosyl-1,2 dianteisoheptadecanoylglycerol + 24 CDPglycerol → 24 CMP + Anteisoheptadecanoyllipoteichoic acid (n=24), linked, unsubstituted + 24 H+  (cytosol_0)
   Genes: unknown gene

368. anteisoheptadecanoyl-lipoteichoic acid synthesis (n=24), linked, N-acetylglucosamine substituted (rxn10311_c0), EC 2.7.8.-
   24 UDP-N-acetylglucosamine + Anteisoheptadecanoyllipoteichoic acid (n=24), linked, unsubstituted ⇌ 24 UDP + Anteisoheptadecanoyllipoteichoic acid (n=24), linked, N-acetyl-D-glucosamine  (cytosol_0)
   Genes: BLGI_RS11135 or BLGI_RS18555

369. anteisoheptadecanoyl-lipoteichoic acid synthesis (n=24), unlinked, D-alanine substituted (rxn10320_c0)
   24 ATP + 24 D-Alanine + Anteisoheptadecanoyllipoteichoic acid (n=24), linked, unsubstituted → 24 PPi + Anteisoheptadecanoyllipoteichoic acid (n=24), linked, D-alanine substituted + 48 H+ + 24 AMP  (cytosol_0)
   Genes: unknown gene

370. anteisoheptadecanoyl-lipoteichoic acid synthesis (n=24), linked, glucose substituted (rxn10302_c0), EC 2.4.1.52
   24 UDP-glucose + Anteisoheptadecanoyllipoteichoic acid (n=24), linked, unsubstituted → Anteisoheptadecanoyllipoteichoic acid (n=24), linked, glucose substituted + 24 UDP  (cytosol_0)
   Genes: unknown gene

371. CDP-glycerol:poly(glycerophosphate) glycerophosphotransferase (rxn10192_c0), EC 2.7.8.12
   45 CDPglycerol + N-Acetyl-beta-D-mannosaminyl-1,4-N-acetyl-D- glucosaminyldiphosphoundecaprenol → 45 CMP + Prenol-45n teichoic acid + 45 H+  (cytosol_0)
   Genes: unknown gene

372. D-alanine-poly(phosphoribitol) ligase (rxn10191_c0), EC 6.1.1.13
   45 ATP + 45 D-Alanine + Prenol-45n teichoic acid → 45 PPi + 45 AMP + 90 H+ + Prenol-45n teichoic acid-alanine substituted  (cytosol_0)
   Genes: unknown gene and BLGI_RS04455 and unknown genes

373. Poly(glycerol-phosphate) alpha-glucosyltransferase (rxn10193_c0), EC 2.4.1.52
   Prenol-45n teichoic acid + 45 UDP-glucose → 45 UDP + Prenol-45n teichoic acid-glucose substituted  (cytosol_0)
   Genes: unknown gene

374. 2-octaprenylphenol hydroxylase (rxn12225_c0)
   2 2-Octaprenylphenol + O2 → 2 2-Octaprenyl-6-hydroxyphenol  (cytosol_0)
   Genes: unknown gene

375. TECA4S (rxn10197_c0)
   H2O + 30 UDP-N-acetyl-D-galactosamine + 30 UDP-glucose → 30 UDP + tcam + 30 UMP + 30 H+  (cytosol_0)
   Genes: unknown gene

376. Adenosine 3 5 bisphosphate 3 phosphohydrolase (rxn00137_c0), EC 3.1.3.7
   Adenosine 3-5-bisphosphate + H2O → AMP + Phosphate  (cytosol_0)
   Genes: unknown gene

377. isoheptadecanoyl-UDP-glucosyltransferase (monoglucosyl) (rxn10283_c0)
   1,2-Diisoheptadecanoyl-sn-glycerol + UDP-glucose → UDP + Monoglucosyl-1,2 diisoheptadecanoylglycerol  (cytosol_0)
   Genes: unknown gene

378. isoheptadecanoyl-UDP-glucosyltransferase (diglucosyl) (rxn10274_c0)
   UDP-glucose + Monoglucosyl-1,2 diisoheptadecanoylglycerol → UDP + Diglucosyl-1,2 diisoheptadecanoylglycerol  (cytosol_0)
   Genes: unknown gene

379. isoheptadecanoyl-lipoteichoic acid synthesis (n=24), linked, unsubstituted (rxn10292_c0), EC 2.7.8.12
   Diglucosyl-1,2 diisoheptadecanoylglycerol + 24 CDPglycerol → Isoheptadecanoyllipoteichoic acid (n=24), linked, unsubstituted + 24 H+ + 24 CMP  (cytosol_0)
   Genes: unknown gene

380. isoheptadecanoyl-lipoteichoic acid synthesis (n=24), linked, N-acetylglucosamine substituted (rxn10310_c0), EC 2.7.8.-
   24 UDP-N-acetylglucosamine + Isoheptadecanoyllipoteichoic acid (n=24), linked, unsubstituted ⇌ 24 UDP + Isoheptadecanoyllipoteichoic acid (n=24), linked, N-acetyl-D-glucosamine  (cytosol_0)
   Genes: BLGI_RS11135 or BLGI_RS18555

381. isoheptadecanoyl-lipoteichoic acid synthesis (n=24), linked, glucose substituted (rxn10301_c0), EC 2.4.1.52
   24 UDP-glucose + Isoheptadecanoyllipoteichoic acid (n=24), linked, unsubstituted → 24 UDP + Isoheptadecanoyllipoteichoic acid (n=24), linked, glucose substituted  (cytosol_0)
   Genes: unknown gene

382. isoheptadecanoyl-lipoteichoic acid synthesis (n=24), unlinked, D-alanine substituted (rxn10319_c0)
   24 ATP + Isoheptadecanoyllipoteichoic acid (n=24), linked, unsubstituted + 24 D-Alanine → 24 PPi + 24 AMP + 48 H+ + Isoheptadecanoyllipoteichoic acid (n=24), linked, D-alanine substituted  (cytosol_0)
   Genes: unknown gene

383. 2-octaprenyl-6-methoxyphenol hydroxylase (rxn12224_c0)
   O2 + 2-Octaprenyl-6-methoxyphenol → H2O + 2-Octaprenyl-6-methoxy-1,4-benzoquinone  (cytosol_0)
   Genes: unknown gene

384. L-Serine hydro-lyase (adding homocysteine) (rxn00953_c0), EC 4.2.1.22
   L-Serine + Homocysteine ⇌ H2O + Cystathionine  (cytosol_0)
   Genes: BLGI_RS06760

385. Cystathionine L-homocysteine-lyase (deaminating) (rxn00950_c0), EC 4.4.1.8
   H2O + Cystathionine → NH3 + Pyruvate + Homocysteine  (cytosol_0)
   Genes: BLGI_RS00620

386. biotin-carboxyl-carrier-protein:carbon-dioxide ligase (ADP-forming) (rxn06672_c0), EC 6.3.4.14
   ATP + H2CO3 + Holo-[carboxylase] ⇌ ADP + Phosphate + H+ + Carboxybiotin-carboxyl-carrier protein  (cytosol_0)
   Genes: BLGI_RS09165 and BLGI_RS16070 and unknown gene and (BLGI_RS11840 or BLGI_RS16065)

387. Acetyl-CoA:carbon-dioxide ligase (ADP-forming) (rxn06673_c0), EC 6.4.1.2
   Acetyl-CoA + Carboxybiotin-carboxyl-carrier protein → Malonyl-CoA + Holo-[carboxylase]  (cytosol_0)
   Genes: (BLGI_RS01520 or BLGI_RS18500) and (BLGI_RS18500 or BLGI_RS01525)